A KEGG organism pathway
Organism: Vibrio cholerae O1 IEC224 (Prokaryotes > Bacteria > other Gammaproteobacteria > Vibrio)
Genes are placed on KEGG's reference pathway by orthology. The organism may not use every step.

## Genes
* O3Y_11575: ssDNA exonuclease RecJ [K07462; EC 3.1.-.-]
* O3Y_01830: single-stranded DNA-binding protein [K03111]
* recF (O3Y_00060): recombination protein F [K03629]
* recO (O3Y_11790): DNA repair protein RecO [K03584]
* recR (O3Y_04905): recombination protein RecR [K06187]
* recA (O3Y_02565): recombinase A [K03553]
* O3Y_00490: DNA polymerase I [K02335; EC 2.7.7.7]
* ruvA (O3Y_08945): Holliday junction DNA helicase RuvA [K03550]
* ruvB (O3Y_08940): Holliday junction DNA helicase RuvB [K03551; EC 5.6.2.4]
* ruvC (O3Y_08950): Holliday junction resolvase [K01159; EC 3.1.21.10]
* O3Y_12970: ATP-dependent DNA helicase RecG [K03655; EC 5.6.2.4]
* O3Y_11140: exodeoxyribonuclease V beta subunit [K03582; EC 3.1.11.5]
* recC (O3Y_11145): exonuclease V subunit gamma [K03583; EC 3.1.11.5]
* O3Y_11135: exodeoxyribonuclease V alpha chain [K03581; EC 3.1.11.5]
* dnaE (O3Y_10800): DNA polymerase III subunit alpha [K02337; EC 2.7.7.7]
* O3Y_00055: DNA polymerase III subunit beta [K02338; EC 2.7.7.7]
* O3Y_04895: DNA polymerase III subunits gamma and tau [K02343; EC 2.7.7.7]
* holA (O3Y_04430): DNA polymerase III subunit delta [K02340; EC 2.7.7.7]
* O3Y_09735: DNA polymerase III subunit delta' [K02341; EC 2.7.7.7]
* O3Y_01390: DNA polymerase III subunit epsilon [K02342; EC 2.7.7.7]
* O3Y_06005: DNA polymerase III subunit epsilon [K02342; EC 2.7.7.7]
* O3Y_10745: DNA polymerase III subunit epsilon [K02342; EC 2.7.7.7]
* O3Y_11980: DNA polymerase III subunit chi [K02339; EC 2.7.7.7]
* O3Y_03065: DNA polymerase III subunit psi [K02344; EC 2.7.7.7]
* O3Y_12810: primosome assembly protein PriA [K04066; EC 5.6.2.4]
* O3Y_01700: primosomal replication protein N [K02686]
* O3Y_09000: primosomal replication protein N'' [K04067]

This pathway is Homologous recombination - Vibrio cholerae O1 IEC224.
KEGG pathway vci03440
Class: Genetic Information Processing > Replication and repair
